One subsystem of AGORA2 Escherichia coli 89 0511, a genome-scale metabolic model of Escherichia coli 89 0511, version 2.01: 3 reactions and 4 genes.

1. Octopamine hydro-lyase (deaminating)
   p-Hydroxyphenylethanolamine ⇌ (4-hydroxyphenyl)acetaldehyde + Ammonium  (cytosol)
   Genes: WP_000174589.1 or BE19_RS10990

2. NADH:trimethylamine-N-oxide oxidoreductase, irreversible
   Flavin adenine dinucleotide oxidized + Water + trimethylamine → Flavin adenine dinucleotide reduced + proton + Trimethylamine N-oxide  (cytosol)
   Genes: BE19_RS18760 or BE19_RS13140

3. NADH:trimethylamine-N-oxide oxidorductase, irreversible
   2 proton + Nicotinamide adenine dinucleotide - reduced + Trimethylamine N-oxide → Water + Nicotinamide adenine dinucleotide + trimethylamine  (cytosol)
   Genes: BE19_RS13140 or BE19_RS18760

Subsystem: Primary amine metabolism